One subsystem of AGORA2 Klebsiella pneumoniae UHKPC27, a genome-scale metabolic model of Klebsiella pneumoniae UHKPC27, version 2.01: 19 reactions and 17 genes.
Reactions are grouped by the subsystem they have in other AGORA2 strains.

1. 8-amino-7-oxononanoate synthase, EC 2.3.1.47
   L-alanine + H+ + Pimeloyl-CoA <=> 8-Amino-7-oxononanoate + CO2 + CoA  (cytoplasm)

2. adenosylmethionine-8-amino-7-oxononanoate transaminase, EC 2.6.1.62
   8-Amino-7-oxononanoate + S-Adenosyl-L-methionine <=> S-Adenosyl-4-methylthio-2-oxobutanoate + 7,8-Diaminononanoate  (cytoplasm)
   Genes: 1284813.3.1876.peg or 1284813.3.5214.peg

3. dethiobiotin synthase, EC 6.3.3.3
   ATP + CO2 + 7,8-Diaminononanoate => ADP + Dethiobiotin + 3 H+ + phosphate  (cytoplasm)
   Genes: 1284813.3.1437.peg or 1284813.3.5210.peg

4. Biotin synthase, EC 2.8.1.6
   S-Adenosyl-L-methionine + Dethiobiotin + Sulfur => Biotin + 5-Deoxyadenosine + H+ + L-methionine  (cytoplasm)
   Genes: 1284813.3.5213.peg

5. Biotin-amide amidohydrolase
   Biotin amide + H2O <=> Biotin + Ammonium  (cytoplasm)
   Genes: HK58_RS00455 or HK58_RS10575 or WP_002883011.1

6. Biotin sulfoxide reductase, EC 1.-.-.-
   d-biotin d-sulfoxide + H+ + NADH => Biotin + H2O + NAD+  (cytoplasm)
   Genes: WP_004151652.1 or HK58_RS17630 or HK58_RS17810 or WP_004152428.1

7. Biotin sulfoxide reductase, EC 1.-.-.-
   d-biotin d-sulfoxide + H+ + NADPH => Biotin + H2O + NADP+  (cytoplasm)
   Genes: WP_004151652.1 or HK58_RS17630 or HK58_RS17810 or WP_004152428.1

8. biotin-carboxyl-carrier-protein:carbon-dioxide ligase (ADP-forming)
   Holocarboxylase (biotin covalent bound to Lys residue of apoC) + ATP + Bicarbonate => ADP + Carboxybiotin-carboxyl-carrier protein + H+ + phosphate  (cytoplasm)
   Genes: (HK58_RS12775 and HK58_RS00010 and HK58_RS12770 and unknown gene) or WP_004143002.1

9. Biotinidase (Biotin), EC 3.5.1.12
   Biocytin + H2O => Biotin + L-lysine  (cytoplasm)
   Genes: WP_002883011.1 or HK58_RS00455 or HK58_RS10575

10. Malonyl-CoA methyltransferase BioC, EC 2.1.1.197
   S-Adenosyl-L-methionine + Malonyl-CoA => S-Adenosyl-L-homocysteine + Malonyl-CoA methyl ester  (cytoplasm)

11. Malonyl-CoA condensation catalyzed by FabH
   H+ + Malonyl-[acyl-carrier protein] + Malonyl-CoA methyl ester => 3-ketoglutaryl-ACP methyl ester + CO2 + CoA  (cytoplasm)

12. 3-ketoacyl-ACP-reductase (FabG)
   3-ketoglutaryl-ACP methyl ester + H+ + NADPH => 3-hydroxyglutaryl-ACP methyl ester + NADP+  (cytoplasm)

13. 3-hydroxyacyl-ACP-dehydratase (FabZ)
   3-hydroxyglutaryl-ACP methyl ester => Enoylglutaryl-ACP methyl ester + H2O  (cytoplasm)

14. Enoyl-ACP-reductase (FabI)
   Enoylglutaryl-ACP methyl ester + H+ + NADPH => Glutaryl-ACP methyl ester + NADP+  (cytoplasm)

15. Glutaryl-ACP condensation catalyzed by FabB or FabF
   Glutaryl-ACP methyl ester + H+ + Malonyl-[acyl-carrier protein] => 3-ketopimeloyl-ACP methyl ester + acyl carrier protein + CO2  (cytoplasm)

16. 3-ketoacyl-ACP-reductase (FabG)
   3-ketopimeloyl-ACP methyl ester + H+ + NADPH => 3-hydroxypimeloyl-ACP methyl ester + NADP+  (cytoplasm)

17. 3-hydroxyacyl-ACP-dehydratase (FabZ)
   3-hydroxypimeloyl-ACP methyl ester => Enoylpimeloyl-ACP methyl ester + H2O  (cytoplasm)

18. Enoyl-ACP-reductase (FabI)
   Enoylpimeloyl-ACP methyl ester + H+ + NADPH => NADP+ + Pimeloyl-ACP methyl ester  (cytoplasm)

19. Cleavage of ester from pimeloyl-ACP methyl ester (BioH), EC 3.1.1.85
   H2O + Pimeloyl-ACP methyl ester => H+ + methanol + Pimeloyl-ACP  (cytoplasm)
   Genes: 1284813.3.2361_4.peg

Subsystem: Biotin metabolism